Cardiolipin Biosynthesis CL(18:0/18:2(9Z,12Z)/16:0/18:2(9Z,12Z)) (SMP0650080)

Organism: Rattus norvegicus
Category: Metabolite Pathway / Metabolic

Description:
Cardiolipin (CL) is an important component of the inner mitochondrial membrane where it constitutes about 20% of the total lipid composition. It is essential for the optimal function of numerous enzymes that are involved in mitochondrial energy metabolism (Wikipedia). Cardiolipin biosynthesis occurs mainly in the mitochondria, but there also exists an alternative synthesis route for CDP-diacylglycerol that takes place in the endoplasmic reticulum. This second route may supplement this pathway. All membrane-localized enzymes are coloured dark green in the image. First, dihydroxyacetone phosphate (or glycerone phosphate) from glycolysis is used by the cytosolic enzyme glycerol-3-phosphate dehydrogenase [NAD(+)] to synthesize sn-glycerol 3-phosphate. Second, the mitochondrial outer membrane enzyme glycerol-3-phosphate acyltransferase esterifies an acyl-group to the sn-1 position of sn-glycerol 3-phosphate to form 1-acyl-sn-glycerol 3-phosphate (lysophosphatidic acid or LPA). Third, the enzyme 1-acyl-sn-glycerol-3-phosphate acyltransferase converts LPA into phosphatidic acid (PA or 1,2-diacyl-sn-glycerol 3-phosphate) by esterifying an acyl-group to the sn-2 position of the glycerol backbone. PA is then transferred to the inner mitochondrial membrane to continue cardiolipin synthesis. Fourth, magnesium-dependent phosphatidate cytidylyltransferase catalyzes the conversion of PA into CDP-diacylglycerol. Fifth, CDP-diacylglycerol--glycerol-3-phosphate 3-phosphatidyltransferase synthesizes phosphatidylglycerophosphate (PGP). Sixth, phosphatidylglycerophosphatase and protein-tyrosine phosphatase dephosphorylates PGP to form phosphatidylglycerol (PG). Last, cardiolipin synthase catalyzes the synthesis of cardiolipin by transferring a phosphatidyl group from a second CDP-diacylglycerol to PG. It requires a divalent metal cation cofactor.